ecoli_k12 (kshitijtandon/fisabio-gapseq-workshop): tetrahydrofolate biosynthesis
Organism: an organism or community that the file does not name
10 reactions and 7 genes.

1. 10-Formyltetrahydrofolate:L-glutamate ligase (ADP-forming) (rxn01210_c0), EC 6.3.2.12
   ATP + L-Glutamate + 10-Formyltetrahydrofolate => Phosphate + H+ + ADP + 10-Formyl-THF-L-glutamate  (cytosol)
   Genes: NP_416818.1

2. 2-amino-4-hydroxy-6-hydroxymethyl-7,8-dihydropteridine:4-aminobenzoate 2-amino-4-hydroxydihydropteridine-6-methenyltransferase (rxn02200_c0), EC 2.5.1.15
   ABEE + 6-hydroxymethyl dihydropterin => H2O + Dihydropteroate  (cytosol)
   Genes: NP_417644.4

3. 7,8-dihydropteroate:L-glutamate ligase (ADP-forming) (rxn01603_c0), EC 6.3.2.12
   ATP + L-Glutamate + Dihydropteroate => Phosphate + H+ + ADP + Dihydrofolate  (cytosol)
   Genes: NP_416818.1

4. 5,6,7,8-Tetrahydrofolate:NAD+ oxidoreductase (rxn00684_c0), EC 1.5.1.3, 1.5.1.4
   NAD + Tetrahydrofolate <=> H+ + NADH + Dihydrofolate  (cytosol)
   Genes: (NP_414590.1 or NP_416123.1) and (NP_415205.1 or NP_415619.1 or NP_416138.1)

5. 5,6,7,8-Tetrahydrofolate:NADP+ oxidoreductase (rxn00686_c0), EC 1.5.1.3, 1.5.1.4
   NADP + Tetrahydrofolate <=> H+ + NADPH + Dihydrofolate  (cytosol)
   Genes: (NP_414590.1 or NP_416123.1) and (NP_415205.1 or NP_415619.1 or NP_416138.1)

6. Dihydrofolate:NAD+ oxidoreductase (rxn01601_c0), EC 1.5.1.3, 1.5.1.4
   NAD + Dihydrofolate <=> H+ + NADH + Folate  (cytosol)
   Genes: (NP_414590.1 or NP_416123.1) and (NP_415205.1 or NP_415619.1 or NP_416138.1)

7. Dihydrofolate:NADP+ oxidoreductase (rxn01602_c0), EC 1.5.1.3, 1.5.1.4
   H+ + NADPH + Folate => NADP + Dihydrofolate  (cytosol)
   Genes: (NP_414590.1 or NP_416123.1) and (NP_415205.1 or NP_415619.1 or NP_416138.1)

8. 5,6,7,8-tetrahydrofolate:NADP+ oxidoreductase (rxn12649_c0), EC 1.5.1.3, 1.5.1.4
   2 H+ + 2 NADPH + Folate => 2 NADP + Tetrahydrofolate  (cytosol)
   Genes: (NP_414590.1 or NP_416123.1) and (NP_415205.1 or NP_415619.1 or NP_416138.1)

9. 5,6,7,8-Tetrahydrofolate:NAD+ oxidoreductase (rxn14120_c0), EC 1.5.1.3, 1.5.1.4
   2 H+ + 2 NADH + Folate => 2 NAD + Tetrahydrofolate  (cytosol)
   Genes: (NP_414590.1 or NP_416123.1) and (NP_415205.1 or NP_415619.1 or NP_416138.1)

10. 2-amino-4-hydroxy-6-hydroxymethyl-7,8-dihydropteridine-diphosphate:4-aminobenzoate 2-amino-4-hydroxydihydropteridine-6-methenyltransferase (rxn02201_c0), EC 2.5.1.15
   ABEE + 2-Amino-4-hydroxy-6-hydroxymethyl-7-8-dihydropteridinediphosphate => PPi + H+ + Dihydropteroate  (cytosol)
   Genes: NP_417644.4

Genes: NP_414590.1, NP_416123.1, NP_415205.1, NP_415619.1, NP_416138.1, NP_416818.1, NP_417644.4